Thiamine metabolism - Methylomonas sp. EFPC3
KEGG pathway meec00730
Organism: Methylomonas sp. EFPC3 (Prokaryotes > Bacteria > other Gammaproteobacteria > Methylomonas)
Derived from the reference map by orthology, which does not show that the pathway is active here.
Only part of this genome's gene assignments is listed here.
Class: Metabolism > Metabolism of cofactors and vitamins

## Thiamine biosynthesis, prokaryotes, AIR (+ DXP/glycine) => TMP/TPP (module M00895, partly present)
(1) Sulfur-carrier protein => Adenylyl-[sulfur-carrier protein]. Reaction R07459.
(2) Adenylyl-[sulfur-carrier protein] => Thiocarboxy-[sulfur-carrier protein]. Reaction R07461.
(3) New starting compound: Glycine => Iminoglycine. Glycine + Oxygen <=> Iminoglycine + Hydrogen peroxide (R07463, EC 1.4.3.19). Catalysed by glycine oxidase: thiO (PL263_11825).
(4) 1-Deoxy-D-xylulose 5-phosphate + Iminoglycine + Thiocarboxy-[sulfur-carrier protein] => 2-[(2R,5Z)-2-Carboxy-4-methylthiazol-5(2H)-ylidene]ethyl phosphate. 1-Deoxy-D-xylulose 5-phosphate + Iminoglycine + Thiocarboxy-[sulfur-carrier protein] <=> 2-[(2R,5Z)-2-Carboxy-4-methylthiazol-5(2H)-ylidene]ethyl phosphate + Sulfur-carrier protein + 2 H2O (R10247, EC 2.8.1.10). Catalysed by thiazole synthase: thiS (PL263_15480).
(5) 2-[(2R,5Z)-2-Carboxy-4-methylthiazol-5(2H)-ylidene]ethyl phosphate => 2-(2-Carboxy-4-methylthiazol-5-yl)ethyl phosphate. Reaction R09977.
(6) New starting compound: Aminoimidazole ribotide => 4-Amino-2-methyl-5-(phosphooxymethyl)pyrimidine. Aminoimidazole ribotide + S-Adenosyl-L-methionine <=> 4-Amino-2-methyl-5-(phosphooxymethyl)pyrimidine + 5'-Deoxyadenosine + L-Methionine + Formate + CO (R03472, EC 4.1.99.17). Catalysed by phosphomethylpyrimidine synthase: thiC (PL263_15845).
(7) 4-Amino-2-methyl-5-(phosphooxymethyl)pyrimidine => 4-Amino-5-hydroxymethyl-2-methylpyrimidine diphosphate. Reaction R04509.
(8) 4-Amino-5-hydroxymethyl-2-methylpyrimidine diphosphate + 2-(2-Carboxy-4-methylthiazol-5-yl)ethyl phosphate => Thiamin monophosphate. 4-Amino-5-hydroxymethyl-2-methylpyrimidine diphosphate + 2-(2-Carboxy-4-methylthiazol-5-yl)ethyl phosphate <=> Thiamin monophosphate + Diphosphate + CO2 (R10712, EC 2.5.1.3). Catalysed by thiamine-phosphate pyrophosphorylase: thiE (PL263_06235).
(9) Thiamin monophosphate => Thiamin diphosphate. ATP + Thiamin monophosphate <=> ADP + Thiamin diphosphate (R00617, EC 2.7.4.16). Catalysed by thiamine-monophosphate kinase: thiL (PL263_04465).

## Further reactions
Thiamin monophosphate => Thiamine. Thiamin monophosphate + H2O <=> Thiamine + Orthophosphate (R02135, EC 3.1.3.100). Catalysed by ribosome biogenesis GTPase / thiamine phosphate phosphatase: rsgA (PL263_17110).
4-Amino-5-hydroxymethyl-2-methylpyrimidine diphosphate + 4-Methyl-5-(2-phosphooxyethyl)thiazole => Thiamin monophosphate. 4-Amino-5-hydroxymethyl-2-methylpyrimidine diphosphate + 4-Methyl-5-(2-phosphooxyethyl)thiazole <=> Diphosphate + Thiamin monophosphate (R03223, EC 2.5.1.3). Catalysed by thiamine-phosphate pyrophosphorylase: thiE.
Thiamin diphosphate => Thiamin monophosphate. Thiamin diphosphate + H2O <=> Thiamin monophosphate + Orthophosphate (R00615, EC 3.6.1.-). Catalysed by ribosome biogenesis GTPase / thiamine phosphate phosphatase: rsgA.
Thiamin diphosphate => Thiamin triphosphate. Thiamin diphosphate + ADP <=> Thiamin triphosphate + AMP (R11319, EC 2.7.4.3). Catalysed by adenylate kinase: adk (PL263_18020).
D-Glyceraldehyde 3-phosphate + Pyruvate => 1-Deoxy-D-xylulose 5-phosphate. Pyruvate + D-Glyceraldehyde 3-phosphate <=> 1-Deoxy-D-xylulose 5-phosphate + CO2 (R05636, EC 2.2.1.7). Catalysed by 1-deoxy-D-xylulose-5-phosphate synthase: dxs (PL263_09000), dxs (PL263_09055).
